One subsystem of Generated by homology with MetaCyc database (JunGeng/Microbiota-D3), a genome-scale metabolic model of Streptococcus constellatus subsp. constellatus: 5 reactions and 4 genes.

1. phosphohexose isomerase;phosphoglucose isomerase;glucose-6-phosphate isomerase;Glucose-6-phosphate isomerase;glucose 6-phosphate isomerase, EC 5.3.1.9
   D-glucose-6-phosphate <-> beta-D-fructofuranose 6-phosphate  (system)
   Genes: I6J13_RS07840
   Rhea 11819; KEGG R00771

2. glutamine:fructose-6-phosphate amidotransferase;D-glucosamine-6-phosphate synthase;glutaminemdashfructose-6-phosphate transaminase;glucosamine:fructose-6-phosphate aminotransferase;L-glutaminemdashD-fructose-6-phosphate aminotransferase;glucosamine-fructose-6-phosphate aminotransferase, EC 2.6.1.16
   beta-D-fructofuranose 6-phosphate + L-glutamine <-> D-Glucosamine phosphate + L-glutamate  (system)
   Genes: glmS
   Rhea 13237; KEGG R00768

3. phosphoglucosamine mutase, EC 5.4.2.10
   D-Glucosamine phosphate <-> alpha-D-glucosamine 1-phosphate  (system)
   Genes: glmM
   Rhea 23427; KEGG R02060

4. glucosamine-1-phosphate N-acetyltransferase;glucosamine-1-phosphate acetyltransferase, EC 2.3.1.157
   acetyl-CoA + alpha-D-glucosamine 1-phosphate -> coenzyme A + N-acetyl-alpha-D-glucosamine 1-phosphate + H+  (system)
   Genes: glmU
   Rhea 13726; KEGG R05332

5. UDP-N-acetylglucosamine pyrophosphorylase;N-acetylglucosamine-1-phosphate uridylyltransferase;N-acetylglucosamine-1-phosphate uridyltransferase;UDP-N-acetylglucosamine diphosphorylase, EC 2.7.7.23
   N-acetyl-alpha-D-glucosamine 1-phosphate + H+ + UTP -> diphosphate + UDP-N-acetyl-alpha-D-glucosamine  (system)
   Genes: glmU
   Rhea 13510; KEGG R00416

Subsystem: UDP-N-acetyl-D-glucosamine biosynthesis I